CDP-diacylglycerol biosynthesis III in Alistipes shahii WAL 8301
Subsystem of Generated by homology with MetaCyc database (JunGeng/Microbiota-D3), a genome-scale metabolic model of Alistipes shahii WAL 8301. It holds 4 reactions and 4 genes.

- glycerone phosphate + NADH-P-OR-NOP + H+ -> sn-glycerol 3-phosphate + NAD(P)+ in the system. glycerol-3-phosphate dehydrogenase (EC 1.1.1.94), encoded by NQ492_RS04780 [WP_044054442.1].
- Acyl-Phosphates + sn-glycerol 3-phosphate -> ACYL-SN-GLYCEROL-3P + phosphate in the system. acyl phosphate:glycerol-3-phosphate acyltransferase, encoded by plsY [WP_015546626.1].
- CTP + 1-acyl-2-hexadecenoyl-sn-glycero-3-phosphate + H+ -> CDP-DAG + diphosphate in the system. phosphatidate cytidylyltransferase;CTP:phosphatidate cytidyltransferase;CDP-diacylglycerol synthase (EC 2.7.7.41), encoded by WP_044054586.1.
- Acyl-[acyl-carrier protein] + phosphate <-> Acyl carrier protein + Acyl-Phosphates in the system. phosphate acyltransferase, encoded by plsX [WP_083810235.1].